698737.3 (emmamglass/PATHGENN): Galactose metabolism
Organism: Staphylococcus lugdunensis HKU09-01
13 reactions and 20 genes.
The model file names no subsystems; reactions are grouped by the subsystem or pathway that their identifiers have in BiGG, VMH, KEGG or MetaCyc, so a group may be only a fragment of its pathway.
Identifiers like slg:SLGD_02518 are KEGG genes, often of other species, which seem to stand in for this genome's matching genes.

reaction | equation | compartment | EC | gene rule | PMID
Stachyose Fructohydrolase | Stachyose + H2O <=> Manninotriose + D-Fructose | cytosol | 3.2.1.26 | slg:SLGD_02518 or slg:SLGD_00981 | -
Sucrose Alpha-Glucohydrolase | H2O + Sucrose <=> D-Fructose + ALPHA-D-GLUCOSE | cytosol | 3.2.1.10, 3.2.1.20, 3.2.1.26 | slg:SLGD_02518 or slg:SLGD_00981 or slg:SLGD_01406 or laci:CW733_16145 or dco:SAMEA4475696_1400 | -
Raffinose Fructohydrolase | Melitose + H2O <=> Melibiose + D-Fructose | cytosol | 3.2.1.26 | slg:SLGD_02518 or slg:SLGD_00981 | -
4-epimerase | UDP-glucose <=> UDP-galactose | cytosol | 5.1.3.2 | nos:Nos7107_1715 or puv:PUV_23990 or slg:SLGD_00434 or slg:SLGD_00336 | -
Protein-N(pai)-phosphohistidine:sugar N(pai)-phosphotransferase | beta-Lactose + Protein N-pros-phosphohistidine <=> Lactose-6-phosphate + Protein histidine | cytosol | 2.7.1.69 | slg:SLGD_00830 or slg:SLGD_00829 or scv:A4G25_04595 | -
Lactose 6-phosphate 6-phosphogalactohydrolase | Lactose-6-phosphate + H2O <=> beta-D-Glucose + 6-Phospho-D-galactose | cytosol | 3.2.1.85 | slg:SLGD_00831 | -
D-Galactose 6-phosphate ketol-isomerase | 6-Phospho-D-galactose <=> D-Tagatose 6-phosphate | cytosol | 5.3.1.26 | slg:SLGD_00826 or slg:SLGD_00825 | -
ATP:D-tagatose-6-phosphate 1-phosphotransferase | ATP + D-Tagatose 6-phosphate <=> ADP + H+ + D-Tagatose 1,6-biphosphate | cytosol | 2.7.1.11, 2.7.1.144, 2.7.1.56 | slg:SLGD_00827 or slg:SLGD_01231 | -
D-Tagatose 1,6-Bisphosphate D-Glyceraldehyde-3-Phosphate-Lyase (Glycerone-Phosphate-Forming) | D-Tagatose 1,6-biphosphate <=> Glycerone-phosphate + Glyceraldehyde3-phosphate | cytosol | 4.1.2.40 | slg:SLGD_00828 or slg:SLGD_00051 | -
CTP:D-Tagatose 6-phosphate 1-phosphotransferase | CTP + D-Tagatose 6-phosphate <=> H+ + CDP + D-Tagatose 1,6-biphosphate | cytosol | 2.7.1.11 | slg:SLGD_01231 | -
ITP:D-Tagatose 6-phosphate 1-phosphotransferase | ITP + D-Tagatose 6-phosphate <=> IDP + H+ + D-Tagatose 1,6-biphosphate | cytosol | 2.7.1.11 | slg:SLGD_01231 | -
UTP:D-Tagatose 6-phosphate 1-phosphotransferase | UTP + D-Tagatose 6-phosphate <=> UDP + H+ + D-Tagatose 1,6-biphosphate | cytosol | 2.7.1.11 | slg:SLGD_01231 | -
D-Galactonate hydro-lyase | D-Galactonate => 2-Dehydro-3-deoxy-D-galactonate + H2O | cytosol | 4.2.1.6 | slg:SLGD_00135 | -